One subsystem of Path2Models BMID000000141276, a genome-scale metabolic model of Pyrococcus furiosus (strain ATCC 43587 / DSM 3638 / JCM 8422 / Vc1): 4 reactions and 2 genes.
The model assigns no subsystems; reactions are grouped by the KEGG pathway of their KEGG reaction, so a group may be only a fragment of its pathway. Arrows are two-way because the pipeline did not curate directions.

- H(+) + 5'-S-methyl-5'-thioadenosine + spermine(4+) ⇌ spermidine(3+) + S-adenosylmethioninaminium in the intracellular. S-adenosylmethioninamine:spermidine 3-aminopropyltransferase (EC 2.5.1.16, 2.5.1.22), encoded by speE [PF0127].
- H(+) + spermidine(3+) + 5'-S-methyl-5'-thioadenosine ⇌ putrescine + S-adenosylmethioninaminium in the intracellular. S-adenosylmethioninamine:putrescine 3-aminopropyltransferase (EC 2.5.1.16), encoded by speE [PF0127].
- H(+) + 5'-S-methyl-5'-thioadenosine + aminopropylcadaverine ⇌ S-adenosylmethioninaminium + cadaverine in the intracellular. S-adenosylmethioninamine:cadaverine 3-aminopropyltransferase (EC 2.5.1.16), encoded by speE [PF0127].
- CO(2) + 2-oxoglutarate + NADPH ⇌ NADP(+) + isocitrate(3-) in the intracellular. Isocitrate:NADP+ oxidoreductase (decarboxylating) (EC 1.1.1.42), encoded by PF_RS01030 [PF0202].

Genes: speE, PF_RS01030

Subsystem: Glutathione metabolism